# Pentose and glucuronate interconversions - Bradyrhizobium sp. I71
KEGG pathway brai00040
Organism: Bradyrhizobium sp. I71 (Prokaryotes > Bacteria > Alphaproteobacteria > Bradyrhizobium)
Derived from the reference map by orthology, which does not show that the pathway is active here.
Only part of this genome's gene assignments is listed here.
Class: Metabolism > Carbohydrate metabolism

## Reactions
- D-Xylulose <=> D-Xylulose 5-phosphate. ATP + D-Xylulose <=> ADP + D-Xylulose 5-phosphate (R01639, EC 2.7.1.17). Catalysed by xylulokinase: xylB (FJV43_14485).
- D-Xylonate <=> 2-Dehydro-3-deoxy-D-xylonate. D-Xylonate <=> 2-Dehydro-3-deoxy-D-xylonate + H2O (R02429, EC 4.2.1.82). Catalysed by xylonate dehydratase: FJV43_32685.
- D-Xylose <=> D-Xylulose (R01432, EC 5.3.1.5). Catalysed by xylose isomerase: xylA (FJV43_14480).
